Gut microbiome atlas model msp_1101: genome-scale metabolic model of [Firmicutes] bacterium CAG:631 (metagenomic species pangenome msp_1101)
An automatically built model of a metagenomic species pangenome from the Human Gut Microbiome Atlas. It has no gene rules.

The model has 1100 reactions, 1131 metabolites and 0 genes. Metabolites by compartment: cytosol 995, boundary 135, extracellularC 1.
The model file names no subsystems; reactions are grouped by the subsystem or pathway that their identifiers have in BiGG, VMH, KEGG or MetaCyc, so a group may be only a fragment of its pathway.

Subsystems (reactions, genes):
- Reactions with no subsystem: 329, 0
- Transport: 146, 0
- Exchange and demand reactions: 126, 0
- Purine metabolism: 53, 0
- Pyrimidine metabolism: 39, 0
- Aminoacyl-tRNA biosynthesis: 17, 0
- Galactose metabolism: 16, 0
- Terpenoid backbone biosynthesis: 15, 0
- Glycolysis / Gluconeogenesis: 14, 0
- One carbon pool by folate: 14, 0
- Amino sugar and nucleotide sugar metabolism: 13, 0
- Porphyrin and chlorophyll metabolism: 13, 0
- Cysteine and methionine metabolism: 13, 0
- Nicotinate and nicotinamide metabolism: 11, 0
- Arginine and proline metabolism: 11, 0
- Glycerophospholipid metabolism: 11, 0
- Lysine biosynthesis: 11, 0
- Phenylalanine, tyrosine and tryptophan biosynthesis: 10, 0
- Pentose phosphate pathway: 10, 0
- Starch and sucrose metabolism: 9, 0
- Pantothenate and CoA biosynthesis: 9, 0
- Glycerolipid metabolism: 9, 0
- Pyruvate metabolism: 8, 0
- Glycine, serine and threonine metabolism: 8, 0
- Thiamine metabolism: 8, 0
- Peptidoglycan biosynthesis: 8, 0
- Fatty acid biosynthesis: 6, 0
- Chloroalkane and chloroalkene degradation: 6, 0
- Drug metabolism - other enzymes: 6, 0
- Alanine, aspartate and glutamate metabolism: 5, 0
- Butanoate metabolism: 5, 0
- Glyoxylate and dicarboxylate metabolism: 4, 0
- Riboflavin metabolism: 4, 0
- Streptomycin biosynthesis: 4, 0
- Ubiquinone and other terpenoid-quinone biosynthesis: 4, 0
- Propanoate metabolism: 4, 0
- Sphingolipid metabolism: 4, 0
- Chlorocyclohexane and chlorobenzene degradation: 4, 0
- Vitamin B6 metabolism: 3, 0
- Phenylalanine metabolism: 3, 0
- Taurine and hypotaurine metabolism: 3, 0
- D-Glutamine and D-glutamate metabolism: 3, 0
- Sulfur metabolism: 3, 0
- Phosphonate and phosphinate metabolism: 3, 0
- Benzoate degradation: 3, 0
- Tyrosine metabolism: 3, 0
- Histidine metabolism: 3, 0
- Valine, leucine and isoleucine biosynthesis: 3, 0
- alpha-Linolenic acid metabolism: 3, 0
- Nitrotoluene degradation: 3, 0
- Valine, leucine and isoleucine degradation: 3, 0
- Citrate cycle (TCA cycle): 2, 0
- D-Alanine metabolism: 2, 0
- Synthesis and degradation of ketone bodies: 2, 0
- Glutathione metabolism: 2, 0
- Methane metabolism: 2, 0
- Carbon fixation in photosynthetic organisms: 2, 0
- Biotin metabolism: 2, 0
- Nitrogen metabolism: 2, 0
- Inositol phosphate metabolism: 2, 0
- L-idonate degradation: 2, 0
- Fructose and mannose metabolism: 2, 0
- Cyanoamino acid metabolism: 2, 0
- Ascorbate and aldarate metabolism: 2, 0
- Fatty Acid Degradation: 2, 0
- Lipopolysaccharide biosynthesis: 2, 0
- Ether lipid metabolism: 2, 0
- Selenocompound metabolism: 2, 0
- Phenylpropanoid biosynthesis: 2, 0
- Butirosin and neomycin biosynthesis: 2, 0
- Biosynthesis of ansamycins: 2, 0
- Naphthalene degradation: 2, 0
- Lipoic acid metabolism: 2, 0
- Retinol metabolism: 2, 0
- (aminomethyl)phosphonate degradation: 1, 0
- Tropane, piperidine and pyridine alkaloid biosynthesis: 1, 0
- sorbitol biosynthesis II: 1, 0
- choline-O-sulfate degradation: 1, 0
- 4-hydroxyphenylacetate degradation: 1, 0
- Pentose and glucuronate interconversions: 1, 0
- sedoheptulose bisphosphate bypass: 1, 0
- homospermidine biosynthesis: 1, 0
- L-lysine biosynthesis I: 1, 0
- Aminobenzoate degradation: 1, 0
- Lysine degradation: 1, 0
- superpathway of seleno-compound metabolism: 1, 0
- Steroid hormone biosynthesis: 1, 0
- D-Arginine and D-ornithine metabolism: 1, 0
- lactose degradation II: 1, 0
- Isoflavonoid biosynthesis: 1, 0
- Bisphenol degradation: 1, 0
- Glycosphingolipid biosynthesis - ganglio series: 1, 0
- UREA CYCLE: 1, 0
- superpathway of fatty acid biosynthesis II (plant): 1, 0
- superpathway of branched chain amino acid biosynthesis: 1, 0
- spermine and spermidine degradation I: 1, 0
- superpathway of phospholipid biosynthesis I (bacteria): 1, 0
- 1,5-anhydrofructose degradation: 1, 0
- Tryptophan metabolism: 1, 0
- ketogluconate metabolism: 1, 0
- ATP biosynthesis: 1, 0
- L-leucine degradation I: 1, 0

Biomass reaction Biomass_Bacteria: 54.613 H2O + 59.98 ATP + 0.001787 NAD + 4.5e-05 NADH + 0.000335 NADPH + 0.000112 NADP + 0.000168 CoA + 0.01128 NH3 + 0.000223 FAD + 0.000223 Pyridoxal phosphate + 0.000223 S-Adenosyl-L-methionine + 0.000279 Acetyl-CoA + 0.2557 L-Glutamate + 0.000223 Heme + 0.003008 Mn2+ + 0.5953 Glycine + 0.003008 Zn2+ + 0.4991 L-Alanine + 0.2091 GTP + 0.3334 L-Lysine + 0.2342 L-Aspartate + 0.000223 GSH + 0.00376 Sulfate + 0.2874 L-Arginine + 0.1298 CTP + 0.2557 L-Glutamine + 0.2097 L-Serine + 0.000223 TPP + 0.003008 Cu2+ + 0.1493 L-Methionine + 0.1401 UTP + 0.004512 Ca2+ + 0.05523 L-Tryptophan + 0.18 L-Phenylalanine + 0.134 L-Tyrosine + 3.1e-05 Malonyl-CoA + 9.8e-05 Succinyl-CoA + 0.08899 L-Cysteine + 0.000223 Tetrahydrofolate + 0.004512 Cl- + 0.4378 L-Leucine + 0.02481 dATP + 0.03327 Putrescine + 0.0921 L-Histidine + 0.000223 5-10-Methylenetetrahydrofolate + 0.2148 L-Proline + 0.2342 L-Asparagine + 0.003008 Co2+ + 0.4119 L-Valine + 0.2465 L-Threonine + 0.000223 10-Formyltetrahydrofolate + 0.000223 Chorismate + 0.000223 Riboflavin + 0.02561 dGTP + 0.007519 Mg + 0.006744 Spermidine + 0.2823 L-Isoleucine + 0.000223 5-Methyltetrahydrofolate + 0.02561 dCTP + 0.02481 TTP + 0.000223 Siroheme + 5.5e-05 Bactoprenyl diphosphate + 0.006767 Fe2+ + 0.006767 fe3 + 0.001345 two linked disacharide tripeptide murein units (uncrosslinked, middle of chain) + 0.000605 two disacharide linked murein units, tripeptide crosslinked tetrapeptide (A2pm->D-ala) (middle of chain) + 0.005381 two linked disacharide tetrapeptide murein units (uncrosslinked, middle of chain) + 0.005448 two disacharide linked murein units, tetrapeptide corsslinked tetrapeptide (A2pm->D-ala) (middle of chain) + 0.000673 three disacharide linked murein units (tetrapeptide crosslinked tetrapeptide (A2pm->D-ala) & tetrapeptide corsslinked tetrapeptide (A2pm->D-ala)) (middle of chain) => 59.81 ADP + 58.8062 Phosphate + 0.7498 PPi + 59.81 H+ + Biomass